De Novo Triacylglycerol Biosynthesis TG(22:0/14:1(9Z)/14:1(9Z)) (SMP0019634, PW020509)

Organism: Homo sapiens
Category: Metabolic

Description
A triglyceride (TG, triacylglycerol, TAG, or triacylglyceride) is an ester derived from glycerol and three fatty acids. Triglycerides are the main constituents of body fat in humans and other animals, as well as vegetable fat. They are also present in the blood to enable the bidirectional transference of adipose fat and blood glucose from the liver, and are a major component of human skin oils. (Wikipedia) De novo biosynthesis of triglycerides is also known as the phosphatidic acid pathway, and it is mainly associated with the liver and adipose tissue. All membrane-localized enzymes are coloured dark green in the image. First, dihydroxyacetone phosphate (or glycerone phosphate) from glycolysis is used by the cytosolic enzyme glycerol-3-phosphate dehydrogenase [NAD(+)] to synthesize sn-glycerol 3-phosphate. Second, the mitochondrial outer membrane enzyme glycerol-3-phosphate acyltransferase esterifies an acyl-group to the sn-1 position of sn-glycerol 3-phosphate to form 1-acyl-sn-glycerol 3-phosphate (lysophosphatidic acid or LPA). The next three steps are localized to the endoplasmic reticulum membrane. The enzyme 1-acyl-sn-glycerol-3-phosphate acyltransferase converts LPA into phosphatidic acid (1,2-diacyl-sn-glycerol 3-phosphate) by esterifying an acyl-group to the sn-2 position of the glycerol backbone. Next, magnesium-dependent phosphatidate phosphatase catalyzes the conversion of phosphatidic acid into diacylglycerol. Last, the enzyme diacylglycerol O-acyltransferase synthesizes triacylglycerol from diacylglycerol and a fatty acyl-CoA.

Steps
1. NADH + Dihydroxyacetone phosphate + Hydrogen Ion => NAD + Glycerol 3-phosphate; enzyme: Glycerol-3-phosphate dehydrogenase [NAD(+)], cytoplasmic (GPD1)
2. Docosanoyl-CoA + Glycerol 3-phosphate => Coenzyme A + LPA(22:0/0:0); enzyme: Glycerol-3-phosphate acyltransferase 1, mitochondrial (GPAM)
3. Myristoleoyl-CoA + LPA(22:0/0:0) => Coenzyme A + PA(22:0/14:1(9Z)); enzyme: 1-acyl-sn-glycerol-3-phosphate acyltransferase alpha (AGPAT1)
4. PA(22:0/14:1(9Z)) + Water => DG(22:0/14:1(9Z)/0:0) + Phosphate; enzyme: Phosphatidate phosphatase LPIN1 (LPIN1)
5. DG(22:0/14:1(9Z)/0:0) + Myristoleoyl-CoA => Coenzyme A + TG(22:0/14:1(9Z)/14:1(9Z)); enzyme: Diacylglycerol O-acyltransferase 1 (DGAT1)

Linked pathways
Glycolysis via Dihydroxyacetone phosphate

Proteins
Glycerol-3-phosphate acyltransferase 1, mitochondrial (GPAM, Q9HCL2); Glycerol-3-phosphate dehydrogenase [NAD(+)], cytoplasmic (GPD1, P21695); 1-acyl-sn-glycerol-3-phosphate acyltransferase alpha (AGPAT1, Q99943); Diacylglycerol O-acyltransferase 1 (DGAT1, O75907); Phosphatidate phosphatase LPIN1 (LPIN1, Q14693)

Metabolites
Coenzyme A; DG(22:0/14:1(9Z)/0:0); Dihydroxyacetone phosphate; Docosanoyl-CoA; Glycerol 3-phosphate; Hydrogen Ion; LPA(22:0/0:0); Myristoleoyl-CoA; NAD; NADH; PA(22:0/14:1(9Z)); Phosphate; TG(22:0/14:1(9Z)/14:1(9Z)); Water

References
PMID 18238778, PMID 21873652, PMID 16214399, PMID 8944226, PMID 24549054, PMID 7772607, PMID 14702039, PMID 17974005